One subsystem of AGORA2 Streptococcus agalactiae MRI Z1 200, a genome-scale metabolic model of Streptococcus agalactiae MRI Z1 200, version 2.01: 4 reactions and 8 genes.

1. Adenine Phosphoribosyltransferase, EC 2.4.2.7, 2.4.2.8
   Adenine + 5-Phospho-alpha-D-ribose 1-diphosphate → AMP + Diphosphate  (cytosol)
   Genes: SAG0113_RS0100180 or QOR44_RS06015

2. Guanine Phosphoribosyltransferase, EC 2.4.2.22, 2.4.2.7, 2.4.2.8
   Guanine + 5-Phospho-alpha-D-ribose 1-diphosphate → GMP + Diphosphate  (cytosol)
   Genes: hpt or SAG0113_RS0100795

3. Hypoxanthine Phosphoribosyltransferase (Hypoxanthine), EC 2.4.2.8
   Hypoxanthine + 5-Phospho-alpha-D-ribose 1-diphosphate → IMP + Diphosphate  (cytosol)
   Genes: hpt or SAG0113_RS0100795

4. uracil phosphoribosyltransferase, EC 2.4.2.9
   5-Phospho-alpha-D-ribose 1-diphosphate + uracil → Diphosphate + UMP  (cytosol)
   Genes: (SAG0113_RS0105865 or upp or SAG0113_RS0109315 or WP_000155910.1) and SAG0113_RS0105865

Genes: SAG0113_RS0100180, QOR44_RS06015, hpt, SAG0113_RS0100795, SAG0113_RS0105865, upp, SAG0113_RS0109315, WP_000155910.1

Subsystem: Nucleotide salvage pathway